Nucleotide Salvage Pathway in Saccharomyces cerevisiae S288C
Subsystem of S. cerevisiae genome-scale model (biosustain/cameo), a genome-scale metabolic model of Saccharomyces cerevisiae S288C. It holds 13 reactions and 5 genes.

1. ATP diphosphohydrolase (r258)
   ATP_C10H16N5O13P3 => AMP_C10H14N5O7P + 2 phosphate_H3O4P  (cytoplasm)
   Genes: YND1

2. GTP diphosphohydrolase (r701)
   GTP_C10H16N5O14P3 => GMP_C10H14N5O8P + 2 phosphate_H3O4P  (cytoplasm)
   Genes: YND1

3. nucleoside-diphosphatase (ADP) (r917)
   ADP_C10H15N5O10P2 => AMP_C10H14N5O7P + phosphate_H3O4P  (cytoplasm)
   Genes: YND1

4. nucleoside-diphosphatase (GDP) (r918)
   GDP_C10H15N5O11P2 => GMP_C10H14N5O8P + phosphate_H3O4P  (cytoplasm)
   Genes: YND1 and GDA1

5. nucleoside-diphosphatase (UDP) (r921)
   UDP_C9H14N2O12P2 => UMP_C9H13N2O9P + phosphate_H3O4P  (cytoplasm)
   Genes: YND1

6. 5'-nucleotidase (UMP) (r953)
   UMP_C9H13N2O9P => phosphate_H3O4P + uridine_C9H12N2O6  (cytoplasm)
   Genes: SDT1

7. 5'-nucleotidase (IMP) (r952)
   IMP_C10H13N4O8P => inosine_C10H12N4O5 + phosphate_H3O4P  (cytoplasm)
   Genes: ISN1

8. 5'-nucleotidase (CMP) (r955)
   CMP_C9H14N3O8P => cytidine_C9H13N3O5 + phosphate_H3O4P  (cytoplasm)
   Genes: SDT1

9. ribonucleoside-triphosphate reductase (ATP) (r1146)
   ATP_C10H16N5O13P3 + Oxidized thioredoxin => Reduced thioredoxin + dATP_C10H16N5O12P3  (cytoplasm)
   Genes: TRX1

10. ribonucleoside-triphosphate reductase (GTP) (r1147)
   GTP_C10H16N5O14P3 + Reduced thioredoxin <=> Oxidized thioredoxin + dGTP_C10H16N5O13P3  (cytoplasm)
   Genes: TRX1

11. ribonucleoside-triphosphate reductase (CTP) (r1148)
   CTP_C9H16N3O14P3 + Reduced thioredoxin <=> Oxidized thioredoxin + dCTP_C9H16N3O13P3  (cytoplasm)
   Genes: TRX1

12. ribonucleoside-triphosphate reductase (UTP) (r1149)
   Oxidized thioredoxin + dUTP_C9H15N2O14P3 => Reduced thioredoxin + UTP_C9H15N2O15P3  (cytoplasm)
   Genes: TRX1

13. UTP diphosphohydrolase (r1297)
   UTP_C9H15N2O15P3 => UMP_C9H13N2O9P + 2 phosphate_H3O4P  (cytoplasm)
   Genes: YND1

Genes: TRX1, YND1, GDA1, ISN1, SDT1